EMBL GEMs Corynebacterium falsenii 355 CFAL: genome-scale metabolic model of Corynebacterium falsenii 355 CFAL
Built automatically with CarveMe from the RefSeq genome (Machado et al. 2018, PMID 30192979).

The model has 1111 reactions, 840 metabolites and 498 genes. Metabolites by compartment: cytosol 606, extracellular space 120, periplasm 114.
The model file names no subsystems; reactions are grouped by the subsystem or pathway that their identifiers have in BiGG, VMH, KEGG or MetaCyc, so a group may be only a fragment of its pathway.

Subsystems (reactions, genes):
- Exchange and demand reactions: 122, 0
- Transport, Inner Membrane: 95, 30
- Cofactor and Prosthetic Group Biosynthesis: 92, 78
- Nucleotide Salvage Pathway: 69, 34
- Transport: 68, 32
- Glycerophospholipid metabolism: 61, 10
- Cell Envelope Biosynthesis: 59, 32
- Alternate Carbon Metabolism: 41, 22
- Transport, extracellular: 37, 18
- Membrane Lipid Metabolism: 37, 9
- Transport, Outer Membrane Porin: 34, 1
- Glycolysis / Gluconeogenesis: 22, 24
- Purine and Pyrimidine Biosynthesis: 21, 19
- Tyrosine, Tryptophan, and Phenylalanine Metabolism: 20, 16
- Arginine and proline metabolism: 19, 18
- Inorganic Ion Transport and Metabolism: 18, 6
- Valine, leucine, and isoleucine metabolism: 15, 11
- Histidine metabolism: 14, 15
- Reactions with no subsystem: 14, 5
- Threonine and Lysine Metabolism: 12, 13
- Folate Metabolism: 12, 8
- Cysteine Metabolism: 11, 13
- Methionine Metabolism: 11, 9
- Citric Acid Cycle: 9, 9
- Glycine and Serine Metabolism: 9, 9
- Oxidative Phosphorylation: 9, 16
- Fatty Acid Metabolism: 8, 6
- Pentose phosphate pathway: 8, 7
- 4 hydroxyphenylacetate catabolism: 7, 3
- Redox Metabolism: 7, 6
- Phosphate and sulfur: 7, 1
- Transport, Outer Membrane: 6, 0
- Alanine and Aspartate Metabolism: 6, 6
- Carbohydrates and related molecules: 6, 2
- Nitrogen metabolism: 6, 4
- Aromatic Compounds Degradation, B Ketoadipate pathway: 5, 1
- Anaplerotic Reactions: 5, 6
- Lipids: 4, 2
- Pyruvate metabolism: 4, 4
- TCA cycle: 4, 3
- Polyprenyl Metabolism: 4, 1
- Fatty Acid Degradation: 3, 7
- Vitamins and Cofactor Biosynthesis: 3, 3
- Methylglyoxal Metabolism: 3, 2
- Fatty acid activation: 3, 5
- Sulfur metabolism: 3, 3
- Galactose metabolism: 3, 2
- Glutamate metabolism: 3, 4
- Glyoxylate and dicarboxylate metabolism: 3, 3
- Murein Biosynthesis: 3, 5
- Amino Acid Metabolism: 3, 5
- PHAs Metabolism: 2, 1
- Nucleotide Metabolism: 2, 2
- Murein Recycling: 2, 0
- Glycine, serine and threonine metabolism: 2, 2
- Pyrimidine metabolism: 2, 1
- Folate biosynthesis: 2, 1
- Riboflavin metabolism: 2, 3
- Central Metabolism: 2, 5
- Channel-type facilitator: 2, 3
- Sugar Metabolism: 2, 2
- Energy Metabolism: 2, 0
- Biomass and maintenance functions: 2, 3
- Gluconeogenesis: 2, 1
- Respiration: 2, 1
- Cofactor Metabolism: 2, 2
- Aminosugars metabolism: 1, 1
- Thiamine metabolism: 1, 1
- IMP Biosynthesis: 1, 3
- Ubiquinone Biosynthesis: 1, 1
- Alternate Carbon and Nitrogen source, Amines and Polyamines Metabolism: 1, 1
- Other Amino Acid Metabolism: 1, 1
- UTP/CTP de novo Synthesis: 1, 1
- Fatty acid synthesis: 1, 0
- Membrane bioenergetics: 1, 0
- One carbon pool by folate: 1, 1
- Putative Transporters: 1, 0
- Glycerolipid metabolism: 1, 1
- Glyoxylate Metabolism: 1, 0
- Calvin cycle/Pentose phosphate pathway: 1, 0
- Butanoate metabolism: 1, 1
- Tyrosine metabolism: 1, 2
- Glycine, serine, alanine, and threonine metabolism: 1, 1
- Fructose and mannose metabolism: 1, 1
- Inositol phosphate metabolism: 1, 2
- 1 2 Propanediol Catabolism: 1, 0
- Starch and sucrose metabolism: 1, 1
- Nicotinate and nicotinamide metabolism: 1, 1
- Purine metabolism: 1, 1
- Nitrite metabolism: 1, 1
- Photorespiration/Glyoxylate Degredation: 1, 0
- Propanoate metabolism: 1, 1
- CoA Biosynthesis: 1, 1
- Nucleotides: 1, 2
- Alanine, aspartate and glutamate metabolism: 1, 0
- Oxidoreduction of electron transfer metabolites: 1, 1
- Cofactor and Prosthetic Group Metabolism: 1, 3
- Tryptophan metabolism: 1, 1
- UREA CYCLE: 1, 7

Biomass reaction Biomass reaction: 0.000215957 10-Formyltetrahydrofolate + 0.497466 L-Alanine + 0.000215957 S-Adenosyl-L-methionine + 0.286451 L-Arginine + 0.233442 L-Asparagine + 0.233442 L-Aspartate + 52.4155 ATP + 0.00504062 Calcium + 0.00504062 Chloride + 0.000557809 Coenzyme A + 9.68419e-05 Co2+ + 0.129292 CTP + 0.000686609 Cu2+ + 0.0886878 L-Cysteine + 0.0253397 DATP + 0.0261638 DCTP + 0.0261638 DGTP + 0.0253397 DTTP + 0.000215957 Flavin adenine dinucleotide oxidized + 0.00650293 Fe2+ + 0.00756142 Fe3+ + 0.254849 L-Glutamine + 0.254849 L-Glutamate + 0.59329 Glycine + 0.208303 GTP + 47.0666 H2O + 0.0917461 L-Histidine + 0.281354 L-Isoleucine + 0.189029 Potassium + 0.436303 L-Leucine + 0.332324 L-Lysine + 0.148832 L-Methionine + 0.00840103 Magnesium + 0.000215957 5,10-Methylenetetrahydrofolate + 0.000669178 Mn2+ + 9.68419e-05 Menaquinol 8 + 0.00177318 Nicotinamide adenine dinucleotide + 0.000432883 Nicotinamide adenine dinucleotide phosphate + 0.179414 L-Phenylalanine + 0.214074 L-Proline + 0.000215957 Pyridoxal 5'-phosphate + 0.000215957 Riboflavin + 0.208977 L-Serine + 0.004201 Sulfate + 0.000215957 5,6,7,8-Tetrahydrofolate + 0.000215957 Thiamine diphosphate + 0.245675 L-Threonine + 0.0550478 L-Tryptophan + 0.133541 L-Tyrosine + 0.0968419 Undecaprenyl-diphospho-N-acetylmuramoyl-(N-acetylglucosamine)-L-ala-D-glu-meso-2,6-diaminopimeloyl-D-ala-D-ala + 0.139553 UTP + 0.409798 L-Valine + 0.000330231 Zinc => 52.2462 ADP + 52.2462 H+ + 52.242 Phosphate + 0.749462 Diphosphate